KBase model GCF_000024065.1: Glycerolipid metabolism
Organism: Jonesia denitrificans DSM 20603
3 reactions and 5 genes.
The model file names no subsystems; reactions are grouped by the subsystem or pathway that their identifiers have in BiGG, VMH, KEGG or MetaCyc, so a group may be only a fragment of its pathway.

reaction | equation | compartment | EC | gene rule | PMID
rxn00615_c0: ATP:glycerol 3-phosphotransferase | ATP + Glycerol ⇌ ADP + H+ + Glycerol-3-phosphate | cytosol | 2.7.1.30 | JDEN_RS02415 | -
rxn00763_c0: Glycerol:NAD+ oxidoreductase | NAD + Glycerol ⇌ NADH + H+ + D-Glyceraldehyde | cytosol | 1.1.1.-, 1.1.1.1, 1.1.1.21 | JDEN_RS09075 and JDEN_RS00575 and JDEN_RS01995 | -
rxn01286_c0: D-Glyceraldehyde:NAD+ oxidoreductase | H2O + NAD + D-Glyceraldehyde → NADH + 2 H+ + Glycerate | cytosol | 1.2.1.3 | JDEN_RS09900 | -

Genes: JDEN_RS02415, JDEN_RS09075, JDEN_RS00575, JDEN_RS01995, JDEN_RS09900